Caffeine metabolism in Bacteroides uniformis CL03T00C23
Subsystem of AGORA2 Bacteroides uniformis CL03T00C23, a genome-scale metabolic model of Bacteroides uniformis CL03T00C23, version 2.01. It holds 5 reactions and 2 genes.

1. 1,7-dimethylxanthine:oxygen oxidoreductase
   H2O + O2 + Paraxanthine -> 1,7-Dimethyluric acid + Hydrogen peroxide  (cytosol)
   Genes: QWU49_RS16130

2. 1-methylxanthine:oxygen oxidoreductase
   1-Methylxanthine + H2O + O2 -> 1-Methyluric acid + Hydrogen peroxide  (cytosol)
   Genes: QWU49_RS16130

3. 3,7-dimethylxanthine:oxygen oxidoreductase
   3,7-Dimethylxanthine + H2O + O2 -> 3,7-Dimethyluric acid + Hydrogen peroxide  (cytosol)
   Genes: QWU49_RS16130

4. Caffeate carboxy-lyase
   trans-caffeate + H+ <-> 3,4-Dihydroxystyrene + CO2  (cytosol)
   Genes: WP_005835959.1

5. 7-methylxanthine:oxygen oxidoreductase
   7-Methylxanthine + H2O + O2 -> 7-Methyluric acid + Hydrogen peroxide  (cytosol)
   Genes: QWU49_RS16130

Genes: QWU49_RS16130, WP_005835959.1